KBase model GCF_000225445.1: Alanine, aspartate and glutamate metabolism
Organism: Buchnera aphidicola str. Ak (Acyrthosiphon kondoi)
9 reactions and 3 genes.
The model file names no subsystems; reactions are grouped by the subsystem or pathway that their identifiers have in BiGG, VMH, KEGG or MetaCyc, so a group may be only a fragment of its pathway.

1. L-Alanine:NAD+ oxidoreductase (deaminating), EC 1.4.1.1
   NADH + NH3 + Pyruvate + H+ => H2O + NAD + L-Alanine  (cytosol)

2. L-aspartate 4-carboxy-lyase (L-alanine-forming), EC 4.1.1.12
   CO2 + L-Alanine => L-Aspartate + H+  (cytosol)

3. L-Citrulline:L-aspartate ligase (AMP-forming), EC 6.3.4.5
   ATP + L-Aspartate + Citrulline <=> PPi + AMP + 2 H+ + L-Argininosuccinate  (cytosol)
   Genes: BAKON_RS00260

4. 2-(Nomega-L-arginino)succinate arginine-lyase (fumarate-forming), EC 4.3.2.1
   L-Argininosuccinate <=> L-Arginine + Fumarate  (cytosol)
   Genes: BAKON_RS00265

5. L-Aspartate:ammonia ligase (AMP-forming), EC 6.3.1.1, 6.3.5.4
   ATP + NH3 + L-Aspartate => PPi + AMP + 2 H+ + L-Asparagine  (cytosol)

6. L-Glutamate:NADP+ oxidoreductase (deaminating), EC 1.4.1.3, 1.4.1.4
   NADPH + NH3 + 2-Oxoglutarate + H+ => H2O + NADP + L-Glutamate  (cytosol)

7. L-glutamine:D-fructose-6-phosphate isomerase (deaminating), EC 2.6.1.16
   L-Glutamine + D-fructose-6-phosphate <=> L-Glutamate + D-Glucosamine phosphate  (cytosol)
   Genes: BAKON_RS00140

8. (S)-1-pyrroline-5-carboxylate:NAD+ oxidoreductase, EC 1.5.1.12
   NADH + L-Glutamate + H+ => 2 H2O + NAD + 1-Pyrroline-5-carboxylate  (cytosol)

9. L-Glutamate:ammonia ligase (ADP-forming), EC 6.3.1.2
   ATP + NH3 + L-Glutamate => ADP + Phosphate + L-Glutamine + H+  (cytosol)

Genes: BAKON_RS00265, BAKON_RS00140, BAKON_RS00260